Pathway: Porphyrin metabolism - Staphylococcus aureus subsp. aureus ST228/10497 (MRSA)
KEGG pathway sauj00860
Organism: Staphylococcus aureus subsp. aureus ST228/10497 (MRSA) (Prokaryotes > Bacteria > Bacilli > Staphylococcus)
Genes are placed on KEGG's reference pathway by orthology. The organism may not use every step.
Class: Metabolism > Metabolism of cofactors and vitamins

Heme biosynthesis, bacteria, glutamyl-tRNA => coproporphyrin III => heme (module M00926, complete in this genome)
1. L-Glutamyl-tRNA(Glu) => (S)-4-Amino-5-oxopentanoate. L-Glutamyl-tRNA(Glu) + NADPH + H+ <=> (S)-4-Amino-5-oxopentanoate + tRNA(Glu) + NADP+ (R04109, EC 1.2.1.70). Catalysed by glutamyl-tRNA reductase: hemA (SAI2T2_1012170).
2. (S)-4-Amino-5-oxopentanoate => 5-Aminolevulinate. 5-Aminolevulinate <=> (S)-4-Amino-5-oxopentanoate (R02272, EC 5.4.3.8). Catalysed by glutamate-1-semialdehyde 2,1-aminomutase: hemL (SAI2T2_1012120), hemL (SAI2T2_1014110).
3. 5-Aminolevulinate => Porphobilinogen. 2 5-Aminolevulinate <=> Porphobilinogen + 2 H2O (R00036, EC 4.2.1.24). Catalysed by porphobilinogen synthase: hemB (SAI2T2_1012130).
4. Porphobilinogen => Hydroxymethylbilane. 4 Porphobilinogen + H2O <=> Hydroxymethylbilane + 4 Ammonia (R00084, EC 2.5.1.61). Catalysed by hydroxymethylbilane synthase: hemC (SAI2T2_1012150).
5. Hydroxymethylbilane => Uroporphyrinogen III. Hydroxymethylbilane <=> Uroporphyrinogen III + H2O (R03165, EC 4.2.1.75). Catalysed by uroporphyrinogen-III synthase: hemD (SAI2T2_1012140).
6. Uroporphyrinogen III => Coproporphyrinogen III. Uroporphyrinogen III <=> Coproporphyrinogen III + 4 CO2 (R03197, EC 4.1.1.37). Catalysed by uroporphyrinogen decarboxylase: hemE (SAI2T2_1013560).
7. Coproporphyrinogen III => Coproporphyrin III. Coproporphyrinogen III + 3 Oxygen <=> Coproporphyrin III + 3 Hydrogen peroxide (R04178, EC 1.3.3.15). Catalysed by protoporphyrinogen/coproporphyrinogen III oxidase: hemY (SAI2T2_1013540).
8. Coproporphyrin III => Fe-coproporphyrin III. Fe-coproporphyrin III + 2 H+ <=> Coproporphyrin III + Fe2+ (R11329, EC 4.99.1.9). Catalysed by protoporphyrin/coproporphyrin ferrochelatase: hemH (SAI2T2_1013550).
9. Fe-coproporphyrin III => Heme. Fe-coproporphyrin III + 2 Hydrogen peroxide <=> Heme + 2 CO2 + 4 H2O (R11522, EC 1.3.98.5). Catalysed by hydrogen peroxide-dependent heme synthase: SAI2T2_1004530.

Heme biosynthesis, plants and bacteria, glutamate => heme (module M00121, partly present)
1. L-Glutamate => L-Glutamyl-tRNA(Glu). Reaction R05578. No gene is listed for this step.
2. L-Glutamyl-tRNA(Glu) => (S)-4-Amino-5-oxopentanoate. Reaction R04109 (hemA), as in step 1 of module M00926.
3. (S)-4-Amino-5-oxopentanoate => 5-Aminolevulinate. Reaction R02272 (hemL), as in step 2 of module M00926.
4. 5-Aminolevulinate => Porphobilinogen. Reaction R00036 (hemB), as in step 3 of module M00926.
5. Porphobilinogen => Hydroxymethylbilane. Reaction R00084 (hemC), as in step 4 of module M00926.
6. Hydroxymethylbilane => Uroporphyrinogen III. Reaction R03165 (hemD), as in step 5 of module M00926.
7. Uroporphyrinogen III => Coproporphyrinogen III. Reaction R03197 (hemE), as in step 6 of module M00926.
8. Coproporphyrinogen III => Protoporphyrinogen IX. Reaction R03220 or R06895. No gene is listed for this step.
9. Protoporphyrinogen IX => Protoporphyrin. Protoporphyrinogen IX + 3 Oxygen <=> Protoporphyrin + 3 Hydrogen peroxide (R03222, EC 1.3.3.4). Catalysed by protoporphyrinogen/coproporphyrinogen III oxidase: hemY.
10. Protoporphyrin => Heme. Protoporphyrin + Fe2+ <=> Heme + 2 H+ (R00310, EC 4.98.1.1). Catalysed by protoporphyrin/coproporphyrin ferrochelatase: hemH.

Siroheme biosynthesis, glutamyl-tRNA => siroheme (module M00846, partly present)
1. L-Glutamyl-tRNA(Glu) => (S)-4-Amino-5-oxopentanoate. Reaction R04109 (hemA), as in step 1 of module M00926.
2. (S)-4-Amino-5-oxopentanoate => 5-Aminolevulinate. Reaction R02272 (hemL), as in step 2 of module M00926.
3. 5-Aminolevulinate => Porphobilinogen. Reaction R00036 (hemB), as in step 3 of module M00926.
4. Porphobilinogen => Hydroxymethylbilane. Reaction R00084 (hemC), as in step 4 of module M00926.
5. Hydroxymethylbilane => Uroporphyrinogen III. Reaction R03165 (hemD), as in step 5 of module M00926.
6. Uroporphyrinogen III => Precorrin 2. 2 S-Adenosyl-L-methionine + Uroporphyrinogen III <=> 2 S-Adenosyl-L-homocysteine + Precorrin 2 (R03194, EC 2.1.1.107). Catalysed by uroporphyrin-III C-methyltransferase: nasF (SAI2T2_1017780).
7. Precorrin 2 => Sirohydrochlorin. Precorrin 2 + NAD+ <=> Sirohydrochlorin + NADH + H+ (R03947, EC 1.3.1.76). Catalysed by precorrin-2 dehydrogenase: SAI2T2_1019580.
8. Sirohydrochlorin => Siroheme. Reaction R02864. No gene is listed for this step.

Further reactions
Uroporphyrinogen I => Coproporphyrinogen I. Uroporphyrinogen I <=> Coproporphyrinogen I + 4 CO2 (R04972, EC 4.1.1.37). Catalysed by uroporphyrinogen decarboxylase: hemE.
Heme => Heme O. Heme + H2O + trans,trans-Farnesyl diphosphate <=> Heme O + Diphosphate (R07411, EC 2.5.1.141). Catalysed by heme o synthase: ctaB (SAI2T2_1007960).
Heme O => Heme A. Heme O + H2O + 2 Acceptor <=> Heme A + 2 Reduced acceptor (R07412, EC 1.17.99.9). Catalysed by heme a synthase: ctaA (SAI2T2_1007950).

Modules complete in this genome
Heme biosynthesis, bacteria, glutamyl-tRNA => coproporphyrin III => heme (M00926)
